One subsystem of Lactobacillus acetotolerans strain UBA5231 (Tjmoutinho/Lactobacillus), a genome-scale metabolic model of Lactobacillus acetotolerans: 7 reactions and 4 genes.
The model file names no subsystems; reactions are grouped by the subsystem or pathway that their identifiers have in BiGG, VMH, KEGG or MetaCyc, so a group may be only a fragment of its pathway.

1. ATP:(R)-glycerate 3-phosphotransferase, EC 2.7.1.31
   ATP + Glycerate ⇌ ADP + H+ + 3-Phosphoglycerate  (cytosol)
   Genes: 1600_._21_._peg_._12

2. D-Glycerate:NADP+ 2-oxidoreductase, EC 1.1.1.79, 1.1.1.81
   NADP + Glycerate ⇌ NADPH + H+ + Hydroxypyruvate  (cytosol)
   Genes: 1600_._21_._peg_._259 or 1600_._21_._peg_._259

3. D-Glycerate:NAD+ 2-oxidoreductase, EC 1.1.1.26, 1.1.1.29, 1.1.1.81
   NAD + Glycerate ⇌ NADH + H+ + Hydroxypyruvate  (cytosol)
   Genes: 1600_._21_._peg_._259 or 1600_._21_._peg_._259 or 1600_._21_._peg_._259

4. rxn12191, EC 1.1.1.-, 1.1.1.1
   NADP + Choline ⇌ NADPH + H+ + Betaine aldehyde  (cytosol)
   Genes: 1600_._21_._peg_._275

5. choline dehydrogenase, EC 1.1.1.1
   NAD + Choline ⇌ NADH + H+ + Betaine aldehyde  (cytosol)
   Genes: 1600_._21_._peg_._275

6. S-Adenosyl-L-methionine:glycine N-methyltransferase, EC 2.1.1.156, 2.1.1.162, 2.1.1.20
   S-Adenosyl-homocysteine + H+ + Sarcosine → S-Adenosyl-L-methionine + Glycine  (cytosol)

7. 5,10-Methylenetetrahydrofolate:glycine hydroxymethyltransferase, EC 2.1.2.1
   H2O + Glycine + 5-10-Methylenetetrahydrofolate ⇌ L-Serine + Tetrahydrofolate  (cytosol)
   Genes: 1600_._21_._peg_._340

Genes: 1600_._21_._peg_._12, 1600_._21_._peg_._340, 1600_._21_._peg_._259, 1600_._21_._peg_._275

Subsystem: Glycine, serine and threonine metabolism